One subsystem of AGORA2 Escherichia coli 2735000, a genome-scale metabolic model of Escherichia coli 2735000, version 2.01: 17 reactions and 23 genes.

1. 5aizc decarboxylase, EC 4.1.1.21
   5-amino-1-(5-phospho-D-ribosyl)imidazole-4-carboxylate + H+ -> 5-amino-1-(5-phospho-D-ribosyl)imidazole + CO2  (cytosol)
   Genes: (EC2735000_RS02580 and EC2735000_RS02575) or EC2735000_RS02575 or EC2735000_RS02580

2. 5-Hydroxyisourate amidohydrolase
   5-Hydroxyisourate + H2O <-> 5-Hydroxy-2-oxo-4-ureido-2,5-dihydro-1H-imidazole-5-carboxylate + H+  (cytosol)
   Genes: EC2735000_RS05965 or WP_000126556.1

3. Adenosine Deaminase, EC 3.5.4.4
   Adenosine + H2O + H+ -> Inosine + Ammonium  (cytosol)
   Genes: EC2735000_RS09060 or WP_000567490.1

4. Purine-Nucleoside Phosphorylase (Inosine), EC 2.4.2.1, 2.4.2.15
   Inosine + phosphate <-> Hypoxanthine + alpha-D-Ribose 1-phosphate  (cytosol)
   Genes: EC2735000_RS24565 or WP_000224877.1

5. Purine-Nucleoside Phosphorylase (Deoxyinosine), EC 2.4.2.1, 2.4.2.4
   Deoxyinosine + phosphate <-> 2-Deoxy-D-ribose 1-phosphate + Hypoxanthine  (cytosol)
   Genes: EC2735000_RS24565 or WP_000224877.1

6. Purine-Nucleoside Phosphorylase (Deoxyadenosine), EC 2.4.2.1
   2-deoxyadenosine + phosphate <-> 2-Deoxy-D-ribose 1-phosphate + Adenine  (cytosol)
   Genes: EC2735000_RS24565 or WP_000224877.1

7. Purine-Nucleoside Phosphorylase (Deoxyguanosine), EC 2.4.2.1, 2.4.2.4
   Deoxyguanosine + phosphate <-> 2-Deoxy-D-ribose 1-phosphate + Guanine  (cytosol)
   Genes: EC2735000_RS24565 or WP_000224877.1

8. Guanine Deaminase, EC 3.5.4.3
   Guanine + H2O + H+ -> Ammonium + Xanthine  (cytosol)
   Genes: (EC2735000_RS15750 or WP_001575024.1) or (EC2735000_RS09060 or WP_000567490.1)

9. Xanthine phosphoribosyltransferase, reversible, EC 2.4.2.22, 2.4.2.8
   Diphosphate + Xanthosine 5-phosphate <-> 5-Phospho-alpha-D-ribose 1-diphosphate + Xanthine  (cytosol)
   Genes: EC2735000_RS00620 or EC2735000_RS01250 or WP_001291990.1

10. Xanthine:NAD+ Oxidoreductase, EC 1.17.1.4
   H2O + NAD+ + Xanthine -> H+ + NADH + Urate  (cytosol)
   Genes: EC2735000_RS01365 or (EC2735000_RS15665 and EC2735000_RS15670 and EC2735000_RS15675)

11. Purine-Nucleoside Phosphorylase (Guanosine), EC 2.4.2.1, 2.4.2.15
   Guanosine + phosphate <-> Guanine + alpha-D-Ribose 1-phosphate  (cytosol)
   Genes: EC2735000_RS24565 or WP_000224877.1

12. Purine nucleoside:orthophosphate ribosyltransferase
   Nebularine + phosphate <-> Purine + alpha-D-Ribose 1-phosphate  (cytosol)
   Genes: WP_000224877.1

13. adenosine hydrolase, EC 3.2.2.8
   Adenosine + H2O -> Adenine + D-ribose  (cytosol)
   Genes: EC2735000_RS12105 or EC2735000_RS00120

14. allantoinase, EC 3.5.2.5
   Allantoin + H2O -> allantoate + H+  (cytosol)
   Genes: EC2735000_RS02525

15. 5-Nucleotidase (IMP), EC 3.1.3.5, 3.1.3.99
   H2O + IMP -> Inosine + phosphate  (cytosol)
   Genes: EC2735000_RS02365

16. ureidoglycolate dehydrogenase, EC 1.1.1.154
   NAD+ + (-)-Ureidoglycolate -> H+ + NADH + Oxalureate  (cytosol)
   Genes: (WP_001765729.1 or EC2735000_RS02550) or (WP_001765729.1 or EC2735000_RS02550)

17. (S)-urdglyc[c]:nad[c]P+ oxidoreductase, EC 1.1.1.154
   NADP+ + (-)-Ureidoglycolate <-> H+ + NADPH + Oxalureate  (cytosol)
   Genes: (WP_001765729.1 or EC2735000_RS02550) or (EC2735000_RS02550 or WP_001765729.1)

Subsystem: Purine catabolism